A KEGG organism pathway
Organism: Streptococcus thermophilus ND03 (Prokaryotes > Bacteria > Bacilli > Streptococcus)
The steps and any description are KEGG's general ones. This genome's genes are matched to them by orthology.

Reaction sequence 1
Step 1: L-Glutamate => gamma-L-Glutamyl-L-cysteine. ATP + L-Glutamate + L-Cysteine <=> ADP + Orthophosphate + gamma-L-Glutamyl-L-cysteine (R00894, EC 6.3.2.2). Catalysed by glutamate---cysteine ligase: STND_1346.
Step 2: gamma-L-Glutamyl-L-cysteine => Glutathione. ATP + gamma-L-Glutamyl-L-cysteine + Glycine <=> ADP + Orthophosphate + Glutathione (R00497, EC 6.3.2.3). Catalysed by glutamate---cysteine ligase / glutathione synthase: STND_1346.

Further reactions
  NADPH + Glutathione disulfide => NADP+ + Glutathione. 2 Glutathione + NADP+ <=> Glutathione disulfide + NADPH + H+ (R00115, EC 1.8.1.7). Catalysed by glutathione reductase (NADPH): STND_0405.
  Cys-Gly => Glycine + L-Cysteine. Cys-Gly + H2O <=> L-Cysteine + Glycine (R00899, EC 3.4.11.2). Catalysed by aminopeptidase N: STND_0964.
  R-S-Cysteinylglycine => S-Substituted L-cysteine + Glycine. R-S-Cysteinylglycine + H2O <=> S-Substituted L-cysteine + Glycine (R04951, EC 3.4.11.2). Catalysed by aminopeptidase N: STND_0964.
  NADP+ => NADPH. Isocitrate + NADP+ <=> 2-Oxoglutarate + CO2 + NADPH + H+ (R00267, EC 1.1.1.42). Catalysed by isocitrate dehydrogenase: STND_1216.

Name of this pathway: Glutathione metabolism - Streptococcus thermophilus ND03
KEGG pathway stn00480
Class: Metabolism > Metabolism of other amino acids
